Pathway: Biosynthesis of secondary metabolites - Aquitalea sp. USM4 (part 1 of 3)
KEGG pathway aqs01110
Organism: Aquitalea sp. USM4 (Prokaryotes > Bacteria > Betaproteobacteria > Aquitalea)
Projected from a reference pathway through KEGG orthologs, so not all of it need apply to this organism.
Class: Pathway map

Valine/isoleucine biosynthesis, pyruvate => valine / 2-oxobutanoate => isoleucine (module M00019, complete in this genome):
1) Pyruvate <=> (S)-2-Acetolactate. (S)-2-Acetolactate + CO2 <=> 2 Pyruvate (R00226, EC 2.2.1.6). Catalysed by acetolactate synthase I/II/III large subunit: ilvB (DKK66_08750); acetolactate synthase I/III small subunit: DKK66_08755.
2) (S)-2-Acetolactate <=> 3-Hydroxy-3-methyl-2-oxobutanoic acid (R05071, EC 1.1.1.86). Catalysed by ketol-acid reductoisomerase: DKK66_08760.
3) 3-Hydroxy-3-methyl-2-oxobutanoic acid <=> (R)-2,3-Dihydroxy-3-methylbutanoate. (R)-2,3-Dihydroxy-3-methylbutanoate + NADP+ <=> 3-Hydroxy-3-methyl-2-oxobutanoic acid + NADPH + H+ (R04440, EC 1.1.1.86). Catalysed by ketol-acid reductoisomerase: DKK66_08760.
Alternative to steps 2-3: (S)-2-Acetolactate => (R)-2,3-Dihydroxy-3-methylbutanoate. (R)-2,3-Dihydroxy-3-methylbutanoate + NADP+ <=> (S)-2-Acetolactate + NADPH + H+ (R04439, EC 1.1.1.86). Catalysed by ketol-acid reductoisomerase: DKK66_08760.
4) (R)-2,3-Dihydroxy-3-methylbutanoate <=> 3-Methyl-2-oxobutanoic acid. (R)-2,3-Dihydroxy-3-methylbutanoate <=> 3-Methyl-2-oxobutanoic acid + H2O (R04441, EC 4.2.1.9). Catalysed by dihydroxy-acid dehydratase: DKK66_02715.
5) 3-Methyl-2-oxobutanoic acid <=> L-Valine. L-Valine + 2-Oxoglutarate <=> 3-Methyl-2-oxobutanoic acid + L-Glutamate (R01214, EC 2.6.1.42). Catalysed by branched-chain amino acid aminotransferase: DKK66_15095.
6) New starting compound: 2-Oxobutanoate <=> (S)-2-Aceto-2-hydroxybutanoate. Pyruvate + 2-Oxobutanoate <=> (S)-2-Aceto-2-hydroxybutanoate + CO2 (R08648, EC 2.2.1.6). Catalysed by acetolactate synthase I/II/III large subunit: ilvB; acetolactate synthase I/III small subunit: DKK66_08755.
7) (S)-2-Aceto-2-hydroxybutanoate <=> (R)-3-Hydroxy-3-methyl-2-oxopentanoate (R05069, EC 1.1.1.86). Catalysed by ketol-acid reductoisomerase: DKK66_08760.
8) (R)-3-Hydroxy-3-methyl-2-oxopentanoate <=> (R)-2,3-Dihydroxy-3-methylpentanoate. (R)-2,3-Dihydroxy-3-methylpentanoate + NADP+ <=> (R)-3-Hydroxy-3-methyl-2-oxopentanoate + NADPH + H+ (R05068, EC 1.1.1.86). Catalysed by ketol-acid reductoisomerase: DKK66_08760.
9) (R)-2,3-Dihydroxy-3-methylpentanoate <=> (S)-3-Methyl-2-oxopentanoic acid. (R)-2,3-Dihydroxy-3-methylpentanoate <=> (S)-3-Methyl-2-oxopentanoic acid + H2O (R05070, EC 4.2.1.9). Catalysed by dihydroxy-acid dehydratase: DKK66_02715.
10) (S)-3-Methyl-2-oxopentanoic acid <=> L-Isoleucine. L-Isoleucine + 2-Oxoglutarate <=> (S)-3-Methyl-2-oxopentanoic acid + L-Glutamate (R02199, EC 2.6.1.42). Catalysed by branched-chain amino acid aminotransferase: DKK66_15095.

Histidine biosynthesis, PRPP => histidine (module M00026, complete in this genome):
1) 5-Phospho-alpha-D-ribose 1-diphosphate <=> 1-(5-Phospho-D-ribosyl)-ATP. 1-(5-Phospho-D-ribosyl)-ATP + Diphosphate <=> ATP + 5-Phospho-alpha-D-ribose 1-diphosphate (R01071, EC 2.4.2.17). Catalysed by ATP phosphoribosyltransferase: DKK66_08840; ATP phosphoribosyltransferase regulatory subunit: DKK66_02295.
2) 1-(5-Phospho-D-ribosyl)-ATP <=> Phosphoribosyl-AMP. 1-(5-Phospho-D-ribosyl)-ATP + H2O <=> Phosphoribosyl-AMP + Diphosphate (R04035, EC 3.6.1.31). Catalysed by phosphoribosyl-ATP pyrophosphohydrolase: DKK66_08880.
3) Phosphoribosyl-AMP <=> 5-(5-Phospho-D-ribosylaminoformimino)-1-(5-phosphoribosyl)-imidazole-4-carboxamide. Phosphoribosyl-AMP + H2O <=> 5-(5-Phospho-D-ribosylaminoformimino)-1-(5-phosphoribosyl)-imidazole-4-carboxamide (R04037, EC 3.5.4.19). Catalysed by phosphoribosyl-AMP cyclohydrolase: DKK66_08875.
4) 5-(5-Phospho-D-ribosylaminoformimino)-1-(5-phosphoribosyl)-imidazole-4-carboxamide <=> N-(5'-Phospho-D-1'-ribulosylformimino)-5-amino-1-(5''-phospho-D-ribosyl)-4-imidazolecarboxamide (R04640, EC 5.3.1.16). Catalysed by phosphoribosylformimino-5-aminoimidazole carboxamide ribotide isomerase: DKK66_08865.
5) N-(5'-Phospho-D-1'-ribulosylformimino)-5-amino-1-(5''-phospho-D-ribosyl)-4-imidazolecarboxamide <=> D-erythro-1-(Imidazol-4-yl)glycerol 3-phosphate. N-(5'-Phospho-D-1'-ribulosylformimino)-5-amino-1-(5''-phospho-D-ribosyl)-4-imidazolecarboxamide + L-Glutamine <=> D-erythro-1-(Imidazol-4-yl)glycerol 3-phosphate + 1-(5'-Phosphoribosyl)-5-amino-4-imidazolecarboxamide + L-Glutamate (R04558, EC 4.3.2.10). Catalysed by imidazole glycerol-phosphate synthase subunit HisF: DKK66_08870; imidazole glycerol-phosphate synthase subunit HisH: DKK66_08860.
6) D-erythro-1-(Imidazol-4-yl)glycerol 3-phosphate <=> 3-(Imidazol-4-yl)-2-oxopropyl phosphate. D-erythro-1-(Imidazol-4-yl)glycerol 3-phosphate <=> 3-(Imidazol-4-yl)-2-oxopropyl phosphate + H2O (R03457, EC 4.2.1.19). Catalysed by imidazoleglycerol-phosphate dehydratase: DKK66_08855.
7) 3-(Imidazol-4-yl)-2-oxopropyl phosphate <=> L-Histidinol phosphate. L-Histidinol phosphate + 2-Oxoglutarate <=> 3-(Imidazol-4-yl)-2-oxopropyl phosphate + L-Glutamate (R03243, EC 2.6.1.9). Catalysed by histidinol-phosphate aminotransferase: DKK66_07500, DKK66_08850, DKK66_09695.
8) L-Histidinol phosphate <=> L-Histidinol. L-Histidinol phosphate + H2O <=> L-Histidinol + Orthophosphate (R03013, EC 3.1.3.15). Catalysed by histidinol-phosphatase: DKK66_03405, DKK66_11595.
9) L-Histidinol <=> L-Histidinal. L-Histidinol + NAD+ <=> L-Histidinal + NADH + H+ (R03012, EC 1.1.1.23). Catalysed by histidinol dehydrogenase: hisD (DKK66_08845).
10) L-Histidinal <=> L-Histidine. L-Histidinal + H2O + NAD+ <=> L-Histidine + NADH + H+ (R01163, EC 1.1.1.23). Catalysed by histidinol dehydrogenase: hisD.

Heme biosynthesis, plants and bacteria, glutamate => heme (module M00121, complete in this genome):
1) L-Glutamate <=> L-Glutamyl-tRNA(Glu). tRNA(Glu) + L-Glutamate + ATP <=> L-Glutamyl-tRNA(Glu) + Diphosphate + AMP (R05578, EC 6.1.1.17). Catalysed by glutamyl-tRNA synthetase: DKK66_14135.
2) L-Glutamyl-tRNA(Glu) <=> (S)-4-Amino-5-oxopentanoate. L-Glutamyl-tRNA(Glu) + NADPH + H+ <=> (S)-4-Amino-5-oxopentanoate + tRNA(Glu) + NADP+ (R04109, EC 1.2.1.70). Catalysed by glutamyl-tRNA reductase: DKK66_07280.
3) (S)-4-Amino-5-oxopentanoate <=> 5-Aminolevulinate. 5-Aminolevulinate <=> (S)-4-Amino-5-oxopentanoate (R02272, EC 5.4.3.8). Catalysed by glutamate-1-semialdehyde 2,1-aminomutase: hemL (DKK66_07520), DKK66_17505.
4) 5-Aminolevulinate <=> Porphobilinogen. 2 5-Aminolevulinate <=> Porphobilinogen + 2 H2O (R00036, EC 4.2.1.24). Catalysed by porphobilinogen synthase: DKK66_11950.
5) Porphobilinogen <=> Hydroxymethylbilane. 4 Porphobilinogen + H2O <=> Hydroxymethylbilane + 4 Ammonia (R00084, EC 2.5.1.61). Catalysed by hydroxymethylbilane synthase: DKK66_06855.
6) Hydroxymethylbilane <=> Uroporphyrinogen III. Hydroxymethylbilane <=> Uroporphyrinogen III + H2O (R03165, EC 4.2.1.75). Catalysed by uroporphyrinogen-III synthase: DKK66_06860.
7) Uroporphyrinogen III <=> Coproporphyrinogen III. Uroporphyrinogen III <=> Coproporphyrinogen III + 4 CO2 (R03197, EC 4.1.1.37). Catalysed by uroporphyrinogen decarboxylase: DKK66_04030.
8) Coproporphyrinogen III <=> Protoporphyrinogen IX. Coproporphyrinogen III + Oxygen <=> Protoporphyrinogen IX + 2 CO2 + 2 H2O (R03220, EC 1.3.3.3). Catalysed by coproporphyrinogen III oxidase: DKK66_09225. Alternatively: Coproporphyrinogen III + 2 S-Adenosyl-L-methionine <=> Protoporphyrinogen IX + 2 CO2 + 2 L-Methionine + 2 5'-Deoxyadenosine (R06895, EC 1.3.98.3). Catalysed by oxygen-independent coproporphyrinogen III oxidase: hemN (DKK66_10685).
9) Protoporphyrinogen IX => Protoporphyrin. Protoporphyrinogen IX + 3 Acceptor <=> Protoporphyrin + 3 Reduced acceptor (R12605, EC 1.3.99.-). Catalysed by protoporphyrinogen IX oxidase: DKK66_07530.
10) Protoporphyrin <=> Heme. Protoporphyrin + Fe2+ <=> Heme + 2 H+ (R00310, EC 4.98.1.1). Catalysed by protoporphyrin/coproporphyrin ferrochelatase: DKK66_17180.

Ubiquinone biosynthesis, prokaryotes, chorismate (+ polyprenyl-PP) => ubiquinol (module M00117, complete in this genome):
1) Chorismate <=> 4-Hydroxybenzoate. 4-Hydroxybenzoate + Pyruvate <=> Chorismate (R01302, EC 4.1.3.40). Catalysed by chorismate lyase: DKK66_11625; chorismate lyase / 3-hydroxybenzoate synthase: DKK66_12230.
2) 4-Hydroxybenzoate + all-trans-Polyprenyl diphosphate <=> 4-Hydroxy-3-polyprenylbenzoate. all-trans-Polyprenyl diphosphate + 4-Hydroxybenzoate <=> 4-Hydroxy-3-polyprenylbenzoate + Diphosphate (R05000, EC 2.5.1.39). Catalysed by 4-hydroxybenzoate polyprenyltransferase: DKK66_11620.
3) 4-Hydroxy-3-polyprenylbenzoate <=> 2-Polyprenylphenol. 2-Polyprenylphenol + CO2 <=> 4-Hydroxy-3-polyprenylbenzoate (R04985, EC 4.1.1.98). Catalysed by 4-hydroxy-3-polyprenylbenzoate decarboxylase: DKK66_05190; flavin prenyltransferase: DKK66_03560.
4) 2-Polyprenylphenol <=> 2-Polyprenyl-6-hydroxyphenol. 2-Polyprenylphenol + NADPH + H+ + Oxygen <=> 2-Polyprenyl-6-hydroxyphenol + NADP+ + H2O (R08768, EC 1.14.13.240). Catalysed by 2-polyprenylphenol 6-hydroxylase: DKK66_00535.
5) 2-Polyprenyl-6-hydroxyphenol <=> 2-Polyprenyl-6-methoxyphenol. 2-Polyprenyl-6-hydroxyphenol + S-Adenosyl-L-methionine <=> 2-Polyprenyl-6-methoxyphenol + S-Adenosyl-L-homocysteine (R08769, EC 2.1.1.222). Catalysed by 2-polyprenyl-6-hydroxyphenyl methylase / 3-demethylubiquinone-9 3-methyltransferase: DKK66_03155.
6) 2-Polyprenyl-6-methoxyphenol <=> 2-Methoxy-6-all-trans-polyprenyl-1,4-benzoquinol. 2-Polyprenyl-6-methoxyphenol + Oxygen <=> 2-Methoxy-6-all-trans-polyprenyl-1,4-benzoquinol + H2O (R12658, EC 1.14.13.-). Catalysed by 2-octaprenyl-6-methoxyphenol hydroxylase: DKK66_00540.
7) 2-Methoxy-6-all-trans-polyprenyl-1,4-benzoquinol <=> 5-Methoxy-2-methyl-3-(all-trans-polyprenyl)benzene-1,4-diol. S-Adenosyl-L-methionine + 2-Methoxy-6-all-trans-polyprenyl-1,4-benzoquinol <=> S-Adenosyl-L-homocysteine + 5-Methoxy-2-methyl-3-(all-trans-polyprenyl)benzene-1,4-diol (R09737, EC 2.1.1.201). Catalysed by demethylmenaquinone methyltransferase / 2-methoxy-6-polyprenyl-1,4-benzoquinol methylase: DKK66_03950.
8) 5-Methoxy-2-methyl-3-(all-trans-polyprenyl)benzene-1,4-diol <=> 3-Demethylubiquinol. 5-Methoxy-2-methyl-3-(all-trans-polyprenyl)benzene-1,4-diol + Reduced acceptor + Oxygen <=> 3-Demethylubiquinol + Acceptor + H2O (R12067, EC 1.14.99.60). Catalysed by 3-demethoxyubiquinol 3-hydroxylase: ubiF (DKK66_11405); 3-demethoxyubiquinol 3-hydroxylase: DKK66_03230.
9) 3-Demethylubiquinol <=> Ubiquinol. S-Adenosyl-L-methionine + 3-Demethylubiquinol <=> S-Adenosyl-L-homocysteine + Ubiquinol (R12657, EC 2.1.1.64). Catalysed by 2-polyprenyl-6-hydroxyphenyl methylase / 3-demethylubiquinone-9 3-methyltransferase: DKK66_03155.

Siroheme biosynthesis, glutamyl-tRNA => siroheme (module M00846, complete in this genome):
1) L-Glutamyl-tRNA(Glu) <=> (S)-4-Amino-5-oxopentanoate. Reaction R04109 (DKK66_07280), as in step 2 of module M00121.
2) (S)-4-Amino-5-oxopentanoate <=> 5-Aminolevulinate. Reaction R02272 (hemL, DKK66_17505), as in step 3 of module M00121.
3) 5-Aminolevulinate <=> Porphobilinogen. Reaction R00036 (DKK66_11950), as in step 4 of module M00121.
4) Porphobilinogen <=> Hydroxymethylbilane. Reaction R00084 (DKK66_06855), as in step 5 of module M00121.
5) Hydroxymethylbilane <=> Uroporphyrinogen III. Reaction R03165 (DKK66_06860), as in step 6 of module M00121.
6) Uroporphyrinogen III <=> Precorrin 2. 2 S-Adenosyl-L-methionine + Uroporphyrinogen III <=> 2 S-Adenosyl-L-homocysteine + Precorrin 2 (R03194, EC 2.1.1.107). Catalysed by uroporphyrin-III C-methyltransferase / precorrin-2 dehydrogenase / sirohydrochlorin ferrochelatase: cobA (DKK66_09475); uroporphyrin-III C-methyltransferase: cobA (DKK66_13200), cobA (DKK66_16655); uroporphyrin-III C-methyltransferase: DKK66_06865.
7) Precorrin 2 <=> Sirohydrochlorin. Precorrin 2 + NAD+ <=> Sirohydrochlorin + NADH + H+ (R03947, EC 1.3.1.76). Catalysed by uroporphyrin-III C-methyltransferase / precorrin-2 dehydrogenase / sirohydrochlorin ferrochelatase: cobA.
8) Sirohydrochlorin <=> Siroheme. Siroheme + 2 H+ <=> Fe2+ + Sirohydrochlorin (R02864, EC 4.99.1.4). Catalysed by uroporphyrin-III C-methyltransferase / precorrin-2 dehydrogenase / sirohydrochlorin ferrochelatase: cobA.

Ubiquinone biosynthesis, O2-independent, prokaryotes, chorismate (+ polyprenyl-PP) => ubiquinol (module M00989, complete in this genome):
1) Chorismate <=> 4-Hydroxybenzoate. Reaction R01302 (DKK66_11625, DKK66_12230), as in step 1 of module M00117.
2) 4-Hydroxybenzoate + all-trans-Polyprenyl diphosphate <=> 4-Hydroxy-3-polyprenylbenzoate. Reaction R05000 (DKK66_11620), as in step 2 of module M00117.
3) 4-Hydroxy-3-polyprenylbenzoate <=> 2-Polyprenylphenol. Reaction R04985 (DKK66_05190, DKK66_03560), as in step 3 of module M00117.
4) 2-Polyprenylphenol <=> 2-Polyprenyl-6-hydroxyphenol. 2-Polyprenylphenol + Prephenate + Acceptor <=> 2-Polyprenyl-6-hydroxyphenol + Phenylpyruvate + CO2 + Reduced acceptor (R13439, EC 1.97.1.15). Catalysed by 2-(all-trans-polyprenyl)phenol 6-hydroxylase (prephenate) UbiU: DKK66_09890; 2-(all-trans-polyprenyl)phenol 6-hydroxylase (prephenate) UbiV: DKK66_09885.
5) 2-Polyprenyl-6-hydroxyphenol <=> 2-Polyprenyl-6-methoxyphenol. Reaction R08769 (DKK66_03155), as in step 5 of module M00117.
6) 2-Polyprenyl-6-methoxyphenol <=> 2-Methoxy-6-all-trans-polyprenyl-1,4-benzoquinol. 2-Polyprenyl-6-methoxyphenol + Prephenate + Acceptor <=> 2-Methoxy-6-all-trans-polyprenyl-1,4-benzoquinol + Phenylpyruvate + CO2 + Reduced acceptor (R13440, EC 1.97.1.15). Catalysed by 2-(all-trans-polyprenyl)phenol 6-hydroxylase (prephenate) UbiU: DKK66_09890; 2-(all-trans-polyprenyl)phenol 6-hydroxylase (prephenate) UbiV: DKK66_09885.
7) 2-Methoxy-6-all-trans-polyprenyl-1,4-benzoquinol <=> 5-Methoxy-2-methyl-3-(all-trans-polyprenyl)benzene-1,4-diol. Reaction R09737 (DKK66_03950), as in step 7 of module M00117.
8) 5-Methoxy-2-methyl-3-(all-trans-polyprenyl)benzene-1,4-diol <=> 3-Demethylubiquinol. 5-Methoxy-2-methyl-3-(all-trans-polyprenyl)benzene-1,4-diol + Prephenate + Acceptor <=> 3-Demethylubiquinol + Phenylpyruvate + CO2 + Reduced acceptor (R13441, EC 1.97.1.15). Catalysed by 2-(all-trans-polyprenyl)phenol 6-hydroxylase (prephenate) UbiU: DKK66_09890; 2-(all-trans-polyprenyl)phenol 6-hydroxylase (prephenate) UbiV: DKK66_09885.
9) 3-Demethylubiquinol <=> Ubiquinol. Reaction R12657 (DKK66_03155), as in step 9 of module M00117.

Shikimate pathway, phosphoenolpyruvate + erythrose-4P => chorismate (module M00022, complete in this genome):
1) Phosphoenolpyruvate + D-Erythrose 4-phosphate <=> 2-Dehydro-3-deoxy-D-arabino-heptonate 7-phosphate. Phosphoenolpyruvate + D-Erythrose 4-phosphate + H2O <=> 2-Dehydro-3-deoxy-D-arabino-heptonate 7-phosphate + Orthophosphate (R01826, EC 2.5.1.54). Catalysed by 3-deoxy-7-phosphoheptulonate synthase: DKK66_07415; 3-deoxy-7-phosphoheptulonate synthase: aroF (DKK66_17225).
2) 2-Dehydro-3-deoxy-D-arabino-heptonate 7-phosphate <=> 3-Dehydroquinate. 2-Dehydro-3-deoxy-D-arabino-heptonate 7-phosphate <=> 3-Dehydroquinate + Orthophosphate (R03083, EC 4.2.3.4). Catalysed by 3-dehydroquinate synthase: DKK66_09525.
3) 3-Dehydroquinate <=> 3-Dehydroshikimate. 3-Dehydroquinate <=> 3-Dehydroshikimate + H2O (R03084, EC 4.2.1.10). Catalysed by 3-dehydroquinate dehydratase II: aroQ (DKK66_03965), aroQ (DKK66_18435).
4) 3-Dehydroshikimate <=> Shikimate. Shikimate + NADP+ <=> 3-Dehydroshikimate + NADPH + H+ (R02413, EC 1.1.1.25). Catalysed by shikimate dehydrogenase: DKK66_11685.
5) Shikimate <=> Shikimate 3-phosphate. ATP + Shikimate <=> ADP + Shikimate 3-phosphate (R02412, EC 2.7.1.71). Catalysed by shikimate kinase: DKK66_09530.
6) Shikimate 3-phosphate <=> 5-O-(1-Carboxyvinyl)-3-phosphoshikimate. Phosphoenolpyruvate + Shikimate 3-phosphate <=> Orthophosphate + 5-O-(1-Carboxyvinyl)-3-phosphoshikimate (R03460, EC 2.5.1.19). Catalysed by 3-phosphoshikimate 1-carboxyvinyltransferase: aroA (DKK66_12995).
7) 5-O-(1-Carboxyvinyl)-3-phosphoshikimate <=> Chorismate. 5-O-(1-Carboxyvinyl)-3-phosphoshikimate <=> Chorismate + Orthophosphate (R01714, EC 4.2.3.5). Catalysed by chorismate synthase: DKK66_02935.

Tryptophan biosynthesis, chorismate => tryptophan (module M00023, complete in this genome):
1) Chorismate <=> Anthranilate. Chorismate + Ammonia <=> Anthranilate + Pyruvate + H2O (R00985, EC 4.1.3.27). Catalysed by anthranilate synthase component I: DKK66_19510; anthranilate synthase component II: DKK66_17020. Alternatively: Chorismate + L-Glutamine <=> Anthranilate + Pyruvate + L-Glutamate (R00986, EC 4.1.3.27). Catalysed by anthranilate synthase component I: DKK66_19510; anthranilate synthase component II: DKK66_17020.
2) Anthranilate <=> N-(5-Phospho-D-ribosyl)anthranilate. N-(5-Phospho-D-ribosyl)anthranilate + Diphosphate <=> Anthranilate + 5-Phospho-alpha-D-ribose 1-diphosphate (R01073, EC 2.4.2.18). Catalysed by anthranilate phosphoribosyltransferase: trpD (DKK66_17015).
3) N-(5-Phospho-D-ribosyl)anthranilate <=> 1-(2-Carboxyphenylamino)-1-deoxy-D-ribulose 5-phosphate (R03509, EC 5.3.1.24). Catalysed by phosphoribosylanthranilate isomerase: DKK66_14355.
4) 1-(2-Carboxyphenylamino)-1-deoxy-D-ribulose 5-phosphate <=> Indoleglycerol phosphate. 1-(2-Carboxyphenylamino)-1-deoxy-D-ribulose 5-phosphate <=> Indoleglycerol phosphate + CO2 + H2O (R03508, EC 4.1.1.48). Catalysed by indole-3-glycerol phosphate synthase: DKK66_00070.
5) Indoleglycerol phosphate <=> L-Tryptophan. L-Serine + Indoleglycerol phosphate <=> L-Tryptophan + D-Glyceraldehyde 3-phosphate + H2O (R02722, EC 4.2.1.20). Catalysed by tryptophan synthase alpha chain: DKK66_14365; tryptophan synthase beta chain: trpB (DKK66_14360).

Glyoxylate cycle (module M00012, complete in this genome):
1) Acetyl-CoA + Oxaloacetate <=> Citrate. Citrate + CoA <=> Acetyl-CoA + H2O + Oxaloacetate (R00351, EC 2.3.3.1, 2.3.3.5). Catalysed by citrate synthase: gltA (DKK66_03095); 2-methylcitrate synthase: DKK66_15650.
2) Citrate <=> cis-Aconitate. Citrate <=> cis-Aconitate + H2O (R01325, EC 4.2.1.3). Catalysed by aconitate hydratase 2 / 2-methylisocitrate dehydratase: acnB (DKK66_18310).
3) cis-Aconitate <=> Isocitrate. Isocitrate <=> cis-Aconitate + H2O (R01900, EC 4.2.1.3). Catalysed by aconitate hydratase 2 / 2-methylisocitrate dehydratase: acnB.
4) Isocitrate <=> Glyoxylate. Isocitrate <=> Succinate + Glyoxylate (R00479, EC 4.1.3.1). Catalysed by isocitrate/methylisocitrate lyase: DKK66_11925.
5) Acetyl-CoA + Glyoxylate <=> (S)-Malate. (S)-Malate + CoA <=> Acetyl-CoA + H2O + Glyoxylate (R00472, EC 2.3.3.9). Catalysed by malate synthase: DKK66_11905.
6) (S)-Malate <=> Oxaloacetate. (S)-Malate + NAD+ <=> Oxaloacetate + NADH + H+ (R00342, EC 1.1.1.37). Catalysed by malate dehydrogenase: DKK66_03130.

Threonine biosynthesis, aspartate => homoserine => threonine (module M00018, complete in this genome):
1) L-Aspartate <=> 4-Phospho-L-aspartate. ATP + L-Aspartate <=> ADP + 4-Phospho-L-aspartate (R00480, EC 2.7.2.4). Catalysed by aspartate kinase: DKK66_03715.
2) 4-Phospho-L-aspartate <=> L-Aspartate 4-semialdehyde. L-Aspartate 4-semialdehyde + Orthophosphate + NADP+ <=> 4-Phospho-L-aspartate + NADPH + H+ (R02291, EC 1.2.1.11). Catalysed by aspartate-semialdehyde dehydrogenase: asd (DKK66_14330), DKK66_14335.
3) L-Aspartate 4-semialdehyde <=> L-Homoserine. L-Homoserine + NAD+ <=> L-Aspartate 4-semialdehyde + NADH + H+ (R01773, EC 1.1.1.3). Catalysed by homoserine dehydrogenase: DKK66_03890. Alternatively: L-Homoserine + NADP+ <=> L-Aspartate 4-semialdehyde + NADPH + H+ (R01775, EC 1.1.1.3). Catalysed by homoserine dehydrogenase: DKK66_03890.
4) L-Homoserine <=> O-Phospho-L-homoserine. ATP + L-Homoserine <=> ADP + O-Phospho-L-homoserine (R01771, EC 2.7.1.39). Catalysed by homoserine kinase type II: thrB (DKK66_09265).
5) O-Phospho-L-homoserine <=> L-Threonine. O-Phospho-L-homoserine + H2O <=> L-Threonine + Orthophosphate (R01466, EC 4.2.3.1). Catalysed by threonine synthase: DKK66_03880.

Leucine biosynthesis, 2-oxoisovalerate => 2-oxoisocaproate (module M00432, complete in this genome):
1) 3-Methyl-2-oxobutanoic acid + Acetyl-CoA <=> alpha-Isopropylmalate. alpha-Isopropylmalate + CoA <=> Acetyl-CoA + 3-Methyl-2-oxobutanoic acid + H2O (R01213, EC 2.3.3.13). Catalysed by 2-isopropylmalate synthase: DKK66_08770.
2) alpha-Isopropylmalate <=> (2R,3S)-3-Isopropylmalate. alpha-Isopropylmalate <=> 2-Isopropylmaleate + H2O (R03968, EC 4.2.1.33). Catalysed by 3-isopropylmalate/(R)-2-methylmalate dehydratase large subunit: leuC (DKK66_14305); 3-isopropylmalate/(R)-2-methylmalate dehydratase small subunit: leuD (DKK66_14315). Then: (2R,3S)-3-Isopropylmalate <=> 2-Isopropylmaleate + H2O (R04001, EC 4.2.1.33). Catalysed by 3-isopropylmalate/(R)-2-methylmalate dehydratase large subunit: leuC; 3-isopropylmalate/(R)-2-methylmalate dehydratase small subunit: leuD.
3) (2R,3S)-3-Isopropylmalate => 4-Methyl-2-oxopentanoate. (2R,3S)-3-Isopropylmalate + NAD+ <=> (2S)-2-Isopropyl-3-oxosuccinate + NADH + H+ (R04426, EC 1.1.1.85). Catalysed by 3-isopropylmalate dehydrogenase: leuB (DKK66_14325). Then: 4-Methyl-2-oxopentanoate + CO2 <=> (2S)-2-Isopropyl-3-oxosuccinate (R01652). Non-enzymatic.

dTDP-L-Rha biosynthesis, Glc-1P => dTDP-L-Rha (module M00793, complete in this genome):
1) D-Glucose 1-phosphate <=> dTDP-glucose. dTTP + D-Glucose 1-phosphate <=> Diphosphate + dTDP-glucose (R02328, EC 2.7.7.24). Catalysed by glucose-1-phosphate thymidylyltransferase: rfbA (DKK66_10225).
2) dTDP-glucose <=> dTDP-4-oxo-6-deoxy-D-glucose. dTDP-glucose <=> dTDP-4-oxo-6-deoxy-D-glucose + H2O (R06513, EC 4.2.1.46). Catalysed by dTDP-glucose 4,6-dehydratase: rfbB (DKK66_10235).
3) dTDP-4-oxo-6-deoxy-D-glucose <=> dTDP-4-dehydro-beta-L-rhamnose (R06514, EC 5.1.3.13). Catalysed by dTDP-4-dehydrorhamnose 3,5-epimerase: DKK66_10200, rfbC (DKK66_10220).
4) dTDP-4-dehydro-beta-L-rhamnose <=> dTDP-L-rhamnose. dTDP-L-rhamnose + NADP+ <=> dTDP-4-dehydro-beta-L-rhamnose + NADPH + H+ (R02777, EC 1.1.1.133). Catalysed by dTDP-4-dehydrorhamnose reductase: rfbD (DKK66_10230).

Phenylalanine biosynthesis, chorismate => phenylpyruvate => phenylalanine (module M00024, complete in this genome):
1) Chorismate <=> Prephenate (R01715, EC 5.4.99.5). Catalysed by chorismate mutase / prephenate dehydratase: DKK66_17240.
2) Prephenate <=> Phenylpyruvate. Prephenate <=> Phenylpyruvate + H2O + CO2 (R01373, EC 4.2.1.51). Catalysed by chorismate mutase / prephenate dehydratase: DKK66_17240.
3) Phenylpyruvate <=> L-Phenylalanine. L-Phenylalanine + 2-Oxoglutarate <=> Phenylpyruvate + L-Glutamate (R00694, EC 2.6.1.57, 2.6.1.9). Catalysed by histidinol-phosphate aminotransferase: DKK66_07500, DKK66_08850, DKK66_09695; aromatic-amino-acid transaminase: DKK66_00165, DKK66_02585.

Cysteine biosynthesis, serine => cysteine (module M00021, complete in this genome):
1) L-Serine <=> O-Acetyl-L-serine. L-Serine + Acetyl-CoA <=> O-Acetyl-L-serine + CoA (R00586, EC 2.3.1.30). Catalysed by serine O-acetyltransferase: cysE (DKK66_06170), DKK66_18355.
2) O-Acetyl-L-serine + Hydrogen sulfide <=> L-Cysteine. O-Acetyl-L-serine + Hydrogen sulfide <=> L-Cysteine + Acetate (R00897, EC 2.5.1.47). Catalysed by cysteine synthase: cysK (DKK66_02560), DKK66_05180.

Riboflavin biosynthesis, plants and bacteria, GTP => riboflavin/FMN/FAD (module M00125, partly present):
1) GTP <=> 2,5-Diamino-6-(5-phospho-D-ribosylamino)pyrimidin-4(3H)-one. GTP + 4 H2O <=> Formate + 2,5-Diamino-6-(5-phospho-D-ribosylamino)pyrimidin-4(3H)-one + 2 Orthophosphate (R00425, EC 3.5.4.25). Catalysed by GTP cyclohydrolase II: ribA (DKK66_01345); 3,4-dihydroxy 2-butanone 4-phosphate synthase / GTP cyclohydrolase II: ribB (DKK66_18230).
2) 2,5-Diamino-6-(5-phospho-D-ribosylamino)pyrimidin-4(3H)-one <=> 5-Amino-6-(5'-phosphoribosylamino)uracil. 2,5-Diamino-6-(5-phospho-D-ribosylamino)pyrimidin-4(3H)-one + H2O <=> 5-Amino-6-(5'-phosphoribosylamino)uracil + Ammonia (R03459, EC 3.5.4.26). Catalysed by diaminohydroxyphosphoribosylaminopyrimidine deaminase / 5-amino-6-(5-phosphoribosylamino)uracil reductase: ribD (DKK66_02690).
3) 5-Amino-6-(5'-phosphoribosylamino)uracil <=> 5-Amino-6-(5'-phospho-D-ribitylamino)uracil. 5-Amino-6-(5'-phospho-D-ribitylamino)uracil + NADP+ <=> 5-Amino-6-(5'-phosphoribosylamino)uracil + NADPH + H+ (R03458, EC 1.1.1.193). Catalysed by diaminohydroxyphosphoribosylaminopyrimidine deaminase / 5-amino-6-(5-phosphoribosylamino)uracil reductase: ribD.
4) 5-Amino-6-(5'-phospho-D-ribitylamino)uracil <=> 5-Amino-6-(1-D-ribitylamino)uracil. Reaction R07280. No gene is listed for this step.
5) New starting compound: D-Ribulose 5-phosphate <=> L-3,4-Dihydroxybutan-2-one 4-phosphate. D-Ribulose 5-phosphate <=> L-3,4-Dihydroxybutan-2-one 4-phosphate + Formate (R07281, EC 4.1.99.12). Catalysed by 3,4-dihydroxy 2-butanone 4-phosphate synthase / GTP cyclohydrolase II: ribB.
6) 5-Amino-6-(1-D-ribitylamino)uracil + L-3,4-Dihydroxybutan-2-one 4-phosphate <=> 6,7-Dimethyl-8-(D-ribityl)lumazine. 5-Amino-6-(1-D-ribitylamino)uracil + L-3,4-Dihydroxybutan-2-one 4-phosphate <=> 6,7-Dimethyl-8-(D-ribityl)lumazine + 2 H2O + Orthophosphate (R04457, EC 2.5.1.78). Catalysed by 6,7-dimethyl-8-ribityllumazine synthase: DKK66_18225.
7) 6,7-Dimethyl-8-(D-ribityl)lumazine <=> Riboflavin. 2 6,7-Dimethyl-8-(D-ribityl)lumazine <=> Riboflavin + 5-Amino-6-(1-D-ribitylamino)uracil (R00066, EC 2.5.1.9). Catalysed by riboflavin synthase: DKK66_18235.
8) Riboflavin <=> FMN. ATP + Riboflavin <=> ADP + FMN (R00549, EC 2.7.1.26). Catalysed by riboflavin kinase / FMN adenylyltransferase: DKK66_11770.
